BiGGr 562_11317: genome-scale metabolic model of Escherichia coli (genome 562.11317)
A strain model in the BiGGr repository.

The model has 2734 reactions, 1937 metabolites and 1502 genes. Metabolites by compartment: cytosol 1128, periplasm 467, extracellular space 342.
The model file names no subsystems; reactions are grouped by the subsystem or pathway that their identifiers have in BiGG, VMH, KEGG or MetaCyc, so a group may be only a fragment of its pathway.

Subsystems (reactions, genes):
- Transport, Inner Membrane: 365, 291
- Extracellular exchange: 331, 0
- Transport, Outer Membrane Porin: 275, 8
- Glycerophospholipid Metabolism: 246, 25
- Alternate Carbon Metabolism: 233, 207
- Cofactor and Prosthetic Group Biosynthesis: 221, 186
- Nucleotide Salvage Pathway: 150, 101
- Cell Envelope Biosynthesis: 138, 51
- Inorganic Ion Transport and Metabolism: 118, 82
- Lipopolysaccharide Biosynthesis / Recycling: 72, 51
- Transport, Outer Membrane: 58, 27
- Oxidative Phosphorylation: 52, 105
- Membrane Lipid Metabolism: 43, 17
- Arginine and Proline Metabolism: 39, 42
- Murein Recycling: 38, 40
- Purine and Pyrimidine Biosynthesis: 29, 25
- Unassigned: 26, 36
- Tyrosine, Tryptophan, and Phenylalanine Metabolism: 24, 24
- Glycolysis/Gluconeogenesis: 23, 37
- Threonine and Lysine Metabolism: 20, 26
- Reactions with no subsystem: 20, 33
- Glycine and Serine Metabolism: 19, 21
- Methionine Metabolism: 19, 20
- Nitrogen Metabolism: 17, 19
- Valine, Leucine, and Isoleucine Metabolism: 16, 16
- Murein Biosynthesis: 15, 19
- Citric Acid Cycle: 14, 22
- Cysteine Metabolism: 14, 27
- Pentose Phosphate Pathway: 12, 14
- Pyruvate Metabolism: 10, 37
- Histidine Metabolism: 10, 9
- Alanine and Aspartate Metabolism: 9, 13
- Methylglyoxal Metabolism: 9, 10
- Folate Metabolism: 9, 10
- Anaplerotic Reactions: 8, 10
- Metabolite Repair: 8, 2
- Glutamate Metabolism: 6, 9
- Intracellular demand: 6, 0
- Glyoxylate Metabolism: 5, 4
- Biomass and maintenance functions: 4, 2
- tRNA Charging: 1, 1
- Vitamin B6 metabolism: 1, 2
- Lipopolysaccharide Biosynthesis Recycling: 1, 1

Biomass reaction Biomass reaction: 0.000223 (6R)-10-formyltetrahydrofolate(2-) [cytosol] + 2.6e-05 di-mu-sulfido-diiron(2+) [cytosol] + 0.000223 3-(all-trans-octaprenyl)benzene-1,2-diol [cytosol] + 0.00026 tetra-mu3-sulfido-tetrairon(2+) [cytosol] + 0.000223 Flavin adenine dinucleotide oxidized [cytosol] + 0.013894 Two disacharide linked murein units, pentapeptide crosslinked tetrapeptide (A2pm->D-ala) (middle of chain) [periplasm] + 0.075214 Phosphatidylethanolamine (dihexadec-9enoyl, n-C16:1) [periplasm] + 0.513689 L-alanine [cytosol] + 0.000223 (S)-S-adenosyl-L-methionine [cytosol] + 0.295792 L-argininium(1+) [cytosol] + 0.241055 L-asparagine [cytosol] + 0.241055 L-aspartate(1-) [cytosol] + 75.5522 ATP(4-) [cytosol] + 2e-06 biotinate [cytosol] + 0.005205 calcium(2+) [cytosol] + 0.005205 chloride [cytosol] + 0.000576 coenzyme A(4-) [cytosol] + 2.5e-05 cobalt(2+) [cytosol] + 0.133508 CTP(4-) [cytosol] + 0.000709 copper(2+) [cytosol] + 0.09158 L-cysteine zwitterion [cytosol] + 0.026166 dATP(4-) [cytosol] + 0.027017 dCTP(4-) [cytosol] + 0.027017 dGTP(4-) [cytosol] + 0.026166 dTTP(4-) [cytosol] + 0.006715 iron(2+) [cytosol] + 0.007808 iron(3+) [cytosol] + 0.26316 L-glutamine [cytosol] + 0.26316 L-glutamate(1-) [cytosol] + 0.612638 glycine [cytosol] + 0.215096 GTP(4-) [cytosol] + 70.0288 water [cytosol] + 0.094738 L-histidine zwitterion [cytosol] + 0.290529 L-isoleucine zwitterion [cytosol] + 0.195193 potassium(1+) [cytosol] + 0.019456 (KDO)2-lipid IVA(6-) [extracellular space] + 0.450531 L-leucine zwitterion [cytosol] + 0.343161 L-lysinium(1+) [cytosol] + 0.153686 L-methionine [cytosol] + 0.008675 magnesium(2+) [cytosol] + 0.000223 (6R)-5,10-methylenetetrahydrofolate(2-) [cytosol] + 0.000691 manganese(2+) [cytosol] + 7e-06 molybdate [cytosol] + 0.001831 NAD(1-) [cytosol] + 0.000447 NADP(3-) [cytosol] + 0.013013 ammonium [cytosol] + 0.000323 nickel(2+) [cytosol] + 0.063814 1,2-dihexadecanoyl-sn-glycero-3-phosphoethanolamine zwitterion [periplasm] + 0.185265 L-phenylalanine zwitterion [cytosol] + 0.000223 ferroheme b(2-) [cytosol] + 0.221055 L-proline [cytosol] + 0.000223 pyridoxal 5'-phosphate(2-) [cytosol] + 0.000223 riboflavin [cytosol] + 0.215792 L-serine [cytosol] + 0.000223 siroheme(8-) [cytosol] + 0.004338 sulfate [cytosol] + 9.8e-05 succinyl-CoA(5-) [cytosol] + 0.000223 (6S)-5,6,7,8-tetrahydrofolate(2-) [cytosol] + 0.000223 thiamine(1+) diphosphate(3-) [cytosol] + 0.253687 L-threonine zwitterion [cytosol] + 0.056843 L-tryptophan zwitterion [cytosol] + 0.137896 L-tyrosine [cytosol] + 5.5e-05 ditrans,polycis-undecaprenyl diphosphate(3-) [cytosol] + 0.144104 UTP(4-) [cytosol] + 0.423162 L-valine zwitterion [cytosol] + 0.000341 zinc(2+) [cytosol] => 75.3772 ADP(3-) [cytosol] + 75.3772 hydron [cytosol] + 75.3732 hydrogenphosphate [cytosol] + 0.773903 diphosphate(3-) [cytosol]

Biomass reaction Biomass reaction: 0.000223 (6R)-10-formyltetrahydrofolate(2-) [cytosol] + 0.000223 2-demethylmenaquinol-8 [cytosol] + 2.5e-05 di-mu-sulfido-diiron(2+) [cytosol] + 0.000248 tetra-mu3-sulfido-tetrairon(2+) [cytosol] + 0.000223 5-Methyltetrahydrofolate [cytosol] + 0.002944 Cardiolipin (tetrahexadecanoyl, n-C16:0) [periplasm] + 0.00229 Cardiolipin (tetrahexadec-9-enoyl, n-C16:1) [periplasm] + 0.00118 Cardiolipin (tetraoctadec-11-enoyl, n-C18:1) [periplasm] + 0.008151 Core oligosaccharide lipid A [extracellular space] + 0.000223 Flavin adenine dinucleotide oxidized [cytosol] + 0.154187 Glycogen [cytosol] + 3e-06 Lipoate (protein bound) [cytosol] + 7e-06 Molybdopterin cytosine dinucleotide [cytosol] + 7e-06 Molybdopterin guanine dinucleotide [cytosol] + 0.001345 Two linked disacharide tripeptide murein units (uncrosslinked, middle of chain) [periplasm] + 0.000605 Two disacharide linked murein units, tripeptide crosslinked tetrapeptide (A2pm->D-ala) (middle of chain) [periplasm] + 0.005381 Two linked disacharide tetrapeptide murein units (uncrosslinked, middle of chain) [periplasm] + 0.005448 Two disacharide linked murein units, tetrapeptide corsslinked tetrapeptide (A2pm->D-ala) (middle of chain) [periplasm] + 0.000673 Three disacharide linked murein units (tetrapeptide crosslinked tetrapeptide (A2pm->D-ala) & tetrapeptide corsslinked tetrapeptide (A2pm->D-ala)) (middle of chain) [periplasm] + 0.03435 Phosphatidylethanolamine (dihexadec-9enoyl, n-C16:1) [periplasm] + 0.017704 Phosphatidylethanolamine (dioctadec-11-enoyl, n-C18:1) [periplasm] + 0.010599 Phosphatidylglycerol (dihexadecanoyl, n-C16:0) [periplasm] + 0.008244 Phosphatidylglycerol (dihexadec-9-enoyl, n-C16:1) [periplasm] + 0.004249 Phosphatidylglycerol (dioctadec-11-enoyl, n-C18:1) [periplasm] + 0.000279 acetyl-CoA(4-) [cytosol] + 0.000223 cobamamide [cytosol] + 0.499149 L-alanine [cytosol] + 0.000223 (S)-S-adenosyl-L-methionine [cytosol] + 0.28742 L-argininium(1+) [cytosol] + 0.234232 L-asparagine [cytosol] + 0.234232 L-aspartate(1-) [cytosol] + 75.5522 ATP(4-) [cytosol] + 2e-06 biotinate [cytosol] + 0.004952 calcium(2+) [cytosol] + 0.000223 chorismate(2-) [cytosol] + 0.004952 chloride [cytosol] + 0.000168 coenzyme A(4-) [cytosol] + 2.4e-05 cobalt(2+) [cytosol] + 0.129799 CTP(4-) [cytosol] + 0.000674 copper(2+) [cytosol] + 0.088988 L-cysteine zwitterion [cytosol] + 0.024805 dATP(4-) [cytosol] + 0.025612 dCTP(4-) [cytosol] + 0.025612 dGTP(4-) [cytosol] + 0.024805 dTTP(4-) [cytosol] + 0.000223 enterobactin [cytosol] + 0.006388 iron(2+) [cytosol] + 0.007428 iron(3+) [cytosol] + 0.255712 L-glutamine [cytosol] + 0.255712 L-glutamate(1-) [cytosol] + 0.595297 glycine [cytosol] + 0.000223 glutathionate(1-) [cytosol] + 0.209121 GTP(4-) [cytosol] + 70.0288 water [cytosol] + 0.000223 ferroheme o(2-) [cytosol] + 0.092056 L-histidine zwitterion [cytosol] + 0.282306 L-isoleucine zwitterion [cytosol] + 0.18569 potassium(1+) [cytosol] + 0.437778 L-leucine zwitterion [cytosol] + 0.333448 L-lysinium(1+) [cytosol] + 3.1e-05 malonyl-CoA(5-) [cytosol] + 0.149336 L-methionine [cytosol] + 0.008253 magnesium(2+) [cytosol] + 0.000223 (6R)-5,10-methylenetetrahydrofolate(2-) [cytosol] + 0.000658 manganese(2+) [cytosol] + 7e-06 molybdate [cytosol] + 0.000223 menaquinol-8 [cytosol] + 0.001787 NAD(1-) [cytosol] + 4.5e-05 NADH(2-) [cytosol] + 0.000112 NADP(3-) [cytosol] + 0.000335 NADPH(4-) [cytosol] + 0.012379 ammonium [cytosol] + 0.000307 nickel(2+) [cytosol] + 0.044164 1,2-dihexadecanoyl-sn-glycero-3-phosphoethanolamine zwitterion [periplasm] + 0.180021 L-phenylalanine zwitterion [cytosol] + 0.000223 ferroheme b(2-) [cytosol] + 0.214798 L-proline [cytosol] + 0.03327 1,4-butanediammonium [cytosol] + 0.000223 pyridoxal 5'-phosphate(2-) [cytosol] + 0.000223 ubiquinol-8 [cytosol] + 0.000223 riboflavin [cytosol] + 0.209684 L-serine [cytosol] + 0.000223 siroheme(8-) [cytosol] + 0.004126 sulfate [cytosol] + 0.006744 spermidine(3+) [cytosol] + 9.8e-05 succinyl-CoA(5-) [cytosol] + 0.000223 (6S)-5,6,7,8-tetrahydrofolate(2-) [cytosol] + 0.000223 thiamine(1+) diphosphate(3-) [cytosol] + 0.246506 L-threonine zwitterion [cytosol] + 0.055234 L-tryptophan zwitterion [cytosol] + 0.133993 L-tyrosine [cytosol] + 5.5e-05 ditrans,polycis-undecaprenyl diphosphate(3-) [cytosol] + 0.140101 UTP(4-) [cytosol] + 0.411184 L-valine zwitterion [cytosol] + 0.000324 zinc(2+) [cytosol] => 75.3772 ADP(3-) [cytosol] + 75.3772 hydron [cytosol] + 75.3732 hydrogenphosphate [cytosol] + 0.749831 diphosphate(3-) [cytosol]